Murein Recycling in an organism or community that the file does not name
Subsystem of SRR9205843.asm1 (Gibbons-Lab/2021_microbiome_course_data), a genome-scale metabolic model of an organism or community that the file does not name. It holds 35 reactions and 17 genes.
The model file names no subsystems; reactions are grouped by the subsystem or pathway that their identifiers have in BiGG, VMH, KEGG or MetaCyc, so a group may be only a fragment of its pathway.

reaction | equation | compartment | EC | gene rule | PMID
D-alanine-D-alanine dipeptidase | D-Alanyl-D-alanine + H2O -> 2 D-Alanine | cytosol | 3.4.13.22 | k141_177_355 | -
L-alanyl-gamma-glutamate epimerase | L-alanine-D-glutamate <-> L-alanine-L-glutamate | cytosol | 5.1.1.20 | - | -
L-alanyl-gamma-L-glutamate peptidase | L-alanine-L-glutamate + H2O -> L-Alanine + L-Glutamate | cytosol | 3.4.13.18 | k141_122_130 or k141_214_118 | -
Murein D,D-endopeptidase (murein3px4p) (periplasm) | H2O + Two disacharide linked murein units, tripeptide crosslinked tetrapeptide (A2pm->D-ala) (middle of chain) -> Two linked disacharide tetrapeptide and tripeptide murein units (uncrosslinked, middle of chain) | periplasm | - | k141_122_147 or k141_171_93 or k141_78_55 | -
Murein lytic transglycosylase (murein4p3p) (periplasm) | Two linked disacharide tetrapeptide and tripeptide murein units (uncrosslinked, middle of chain) -> N-Acetyl-D-glucosamine(anhydrous)N-Acetylmuramyl-tripeptide + N-Acetyl-D-glucosamine(anhydrous)N-Acetylmuramyl-tetrapeptide | periplasm | - | k141_119_9 or k141_122_144 or k141_49_53 | -
N-Acetyl-D-glucosamine(anhydrous)N-Acetylmuramyl-tripeptide amidase (periplasm) | N-Acetyl-D-glucosamine(anhydrous)N-Acetylmuramyl-tripeptide + H2O -> L-alanine-D-glutamate-meso-2,6-diaminoheptanedioate + N-Acetyl-D-glucosamine(anhydrous)N-Acetylmuramic acid | periplasm | - | k141_169_183 | -
GlcNAc-anhMurNAc transport in via proton symport (periplasm) | N-Acetyl-D-glucosamine(anhydrous)N-Acetylmuramic acid [periplasm] + H+ [periplasm] -> N-Acetyl-D-glucosamine(anhydrous)N-Acetylmuramic acid [cytosol] + H+ [cytosol] | several | - | k141_177_269 | -
N-Acetyl-D-glucosamine(anhydrous)N-Acetylmuramyl beta -1,4-N-acetylglucosaminidase | N-Acetyl-D-glucosamine(anhydrous)N-Acetylmuramic acid + H2O -> N-Acetyl-D-glucosamine + 1,6-anhydrous-N-Acetylmuramate | cytosol | - | k141_139_53 or k141_177_221 | -
N-acetylglucosamine kinase | N-Acetyl-D-glucosamine + ATP -> N-Acetyl-D-glucosamine 6-phosphate + ADP + H+ | cytosol | 2.7.1.59 | - | -
1,6-anhydrous-N-Acetylmuramate kinase | 1,6-anhydrous-N-Acetylmuramate + ATP + H2O -> N-acetylmuramate 6-phosphate + ADP + H+ | cytosol | - | - | -
GlcNAc-anhMurNAc tripeptide transport in via proton symport (periplasm) | N-Acetyl-D-glucosamine(anhydrous)N-Acetylmuramyl-tripeptide [periplasm] + H+ [periplasm] -> N-Acetyl-D-glucosamine(anhydrous)N-Acetylmuramyl-tripeptide [cytosol] + H+ [cytosol] | several | - | k141_177_269 | -
N-Acetyl-D-glucosamine(anhydrous)N-Acetylmuramyl-tripeptide amidase | N-Acetyl-D-glucosamine(anhydrous)N-Acetylmuramyl-tripeptide + H2O -> L-alanine-D-glutamate-meso-2,6-diaminoheptanedioate + N-Acetyl-D-glucosamine(anhydrous)N-Acetylmuramic acid | cytosol | - | k141_169_183 | -
UDP-N-acetylmuramate:L-alanyl-gamma-D-glutamyl-meso-diaminopimelate ligase | L-alanine-D-glutamate-meso-2,6-diaminoheptanedioate + ATP + UDP-N-acetylmuramate -> ADP + H+ + Phosphate + UDP-N-acetylmuramoyl-L-alanyl-D-gamma-glutamyl-meso-2,6-diaminopimelate | cytosol | - | k141_177_104 | -
N-Acetyl-D-glucosamine(anhydrous)N-Acetylmuramyl-tripeptide beta -1,4-N-acetylglucosaminidase | N-Acetyl-D-glucosamine(anhydrous)N-Acetylmuramyl-tripeptide + H2O -> N-Acetyl-D-glucosamine + 1,6-anhydrous-N-Acetylmuramyl-tripeptide | cytosol | - | k141_139_53 or k141_177_221 | -
Anhydrous-N-Acetylmuramyl-tripeptide amidase | 1,6-anhydrous-N-Acetylmuramyl-tripeptide + H2O -> L-alanine-D-glutamate-meso-2,6-diaminoheptanedioate + 1,6-anhydrous-N-Acetylmuramate | cytosol | - | k141_169_183 | -
N-Acetyl-D-glucosamine(anhydrous)N-Acetylmuramyl-tetrapeptide amidase (periplasm) | N-Acetyl-D-glucosamine(anhydrous)N-Acetylmuramyl-tetrapeptide + H2O -> L-alanine-D-glutamate-meso-2,6-diaminoheptanedioate-D-alanine + N-Acetyl-D-glucosamine(anhydrous)N-Acetylmuramic acid | periplasm | - | k141_169_183 | -
Tetrapeptide L,D-carboxypeptidase (periplasm) | L-alanine-D-glutamate-meso-2,6-diaminoheptanedioate-D-alanine + H2O -> L-alanine-D-glutamate-meso-2,6-diaminoheptanedioate + D-Alanine | periplasm | - | k141_78_55 | -
N-Acetyl-D-glucosamine(anhydrous)N-Acetylmuramyl-tetrapeptide L,D-carboxypeptidase (periplasmic) | N-Acetyl-D-glucosamine(anhydrous)N-Acetylmuramyl-tetrapeptide + H2O -> D-Alanine + N-Acetyl-D-glucosamine(anhydrous)N-Acetylmuramyl-tripeptide | periplasm | - | k141_78_55 | -
GlcNAc-anhMurNAc tetrapeptide transport in via proton symport (periplasm) | N-Acetyl-D-glucosamine(anhydrous)N-Acetylmuramyl-tetrapeptide [periplasm] + H+ [periplasm] -> N-Acetyl-D-glucosamine(anhydrous)N-Acetylmuramyl-tetrapeptide [cytosol] + H+ [cytosol] | several | - | k141_177_269 | -
N-Acetyl-D-glucosamine(anhydrous)N-Acetylmuramyl-tetrapeptide amidase | N-Acetyl-D-glucosamine(anhydrous)N-Acetylmuramyl-tetrapeptide + H2O -> L-alanine-D-glutamate-meso-2,6-diaminoheptanedioate-D-alanine + N-Acetyl-D-glucosamine(anhydrous)N-Acetylmuramic acid | cytosol | - | k141_169_183 | -
Tetrapeptide L,D-carboxypeptidase | L-alanine-D-glutamate-meso-2,6-diaminoheptanedioate-D-alanine + H2O -> L-alanine-D-glutamate-meso-2,6-diaminoheptanedioate + D-Alanine | cytosol | - | k141_182_98 | -
UDP-N-acetylmuramate:L-alanyl-gamma-D-glutamyl-meso-diaminopimelate-D-alanine ligase | L-alanine-D-glutamate-meso-2,6-diaminoheptanedioate-D-alanine + ATP + UDP-N-acetylmuramate -> ADP + H+ + Phosphate + UDP-N-acetylmuramoyl-L-alanyl-D-gamma-glutamyl-meso-2,6-diaminopimelate-D-alanine | cytosol | - | k141_177_104 | -
UDP-N-acetylmuramoyl-L-alanyl-D-gamma-glutamyl-meso-2,6-diaminopimelate-D-alanine L,D-carboxypeptidase | H2O + UDP-N-acetylmuramoyl-L-alanyl-D-gamma-glutamyl-meso-2,6-diaminopimelate-D-alanine -> D-Alanine + UDP-N-acetylmuramoyl-L-alanyl-D-gamma-glutamyl-meso-2,6-diaminopimelate | cytosol | - | k141_182_98 | -
N-Acetyl-D-glucosamine(anhydrous)N-Acetylmuramyl-tetrapeptide L,D-carboxypeptidase | N-Acetyl-D-glucosamine(anhydrous)N-Acetylmuramyl-tetrapeptide + H2O -> D-Alanine + N-Acetyl-D-glucosamine(anhydrous)N-Acetylmuramyl-tripeptide | cytosol | - | k141_182_98 | -
N-Acetyl-D-glucosamine(anhydrous)N-Acetylmuramyl-tetrapeptide beta -1,4-N-acetylglucosaminidase | N-Acetyl-D-glucosamine(anhydrous)N-Acetylmuramyl-tetrapeptide + H2O -> N-Acetyl-D-glucosamine + 1,6-anhydrous-N-Acetylmuramyl-tetrapeptide | cytosol | - | k141_139_53 or k141_177_221 | -
Anhydrous-N-Acetylmuramyl-tetrapeptide amidase | 1,6-anhydrous-N-Acetylmuramyl-tetrapeptide + H2O -> L-alanine-D-glutamate-meso-2,6-diaminoheptanedioate-D-alanine + 1,6-anhydrous-N-Acetylmuramate | cytosol | - | k141_169_183 | -
Anhydrous-N-Acetylmuramyl-tetrapeptide L,D-carboxypeptidase | 1,6-anhydrous-N-Acetylmuramyl-tetrapeptide + H2O -> D-Alanine + 1,6-anhydrous-N-Acetylmuramyl-tripeptide | cytosol | - | k141_182_98 | -
Murein D,D-endopeptidase (murein5px4p) (periplasm) | H2O + Two disacharide linked murein units, pentapeptide crosslinked tetrapeptide (A2pm->D-ala) (middle of chain) -> Two linked disacharide pentapeptide and tetrapeptide murein units (uncrosslinked, middle of chain) | periplasm | - | k141_122_147 or k141_171_93 or k141_78_55 | -
Murein D,D-endopeptidase (murein4px4px4p) (periplasm) | H2O + Three disacharide linked murein units (tetrapeptide crosslinked tetrapeptide (A2pm->D-ala) & tetrapeptide corsslinked tetrapeptide (A2pm->D-ala)) (middle of chain) -> Three disacharide linked murein units (tetrapeptide crosslinked tetrapeptide (A2pm->D-ala), one uncrosslinked tetrapaptide) (middle of chain) | periplasm | - | k141_122_147 or k141_171_93 or k141_78_55 | -
Murein lytic transglycosylase (murein4px4p4p) (periplasm) | Three disacharide linked murein units (tetrapeptide crosslinked tetrapeptide (A2pm->D-ala), one uncrosslinked tetrapaptide) (middle of chain) -> N-Acetyl-D-glucosamine(anhydrous)N-Acetylmuramyl-tetrapeptide + Two disacharide linked murein units, tetrapeptide corsslinked tetrapeptide (A2pm->D-ala) (middle of chain) | periplasm | - | k141_119_9 or k141_122_144 or k141_49_53 | -
Murein D,D-endopeptidase (murein4px4p) (periplasm) | H2O + Two disacharide linked murein units, tetrapeptide corsslinked tetrapeptide (A2pm->D-ala) (middle of chain) -> Two linked disacharide tetrapeptide murein units (uncrosslinked, middle of chain) | periplasm | - | k141_122_147 or k141_171_93 or k141_78_55 | -
Murein lytic transglycosylase (murein4p4p) (periplasm) | Two linked disacharide tetrapeptide murein units (uncrosslinked, middle of chain) -> 2 N-Acetyl-D-glucosamine(anhydrous)N-Acetylmuramyl-tetrapeptide | periplasm | - | k141_119_9 or k141_122_144 or k141_49_53 | -
Murein L,D-endopeptidase (murein3px3p) (periplasm) | H2O + Two disacharide linked murein units, tripeptide crosslinked tripeptide (A2pm->A2pm) (middle of chain) -> Two linked disacharide tripeptide murein units (uncrosslinked, middle of chain) | periplasm | - | k141_122_147 or k141_146_76 or k141_177_176 | -
Murein lytic transglycosylase (murein3p3p) (periplasm) | Two linked disacharide tripeptide murein units (uncrosslinked, middle of chain) -> 2 N-Acetyl-D-glucosamine(anhydrous)N-Acetylmuramyl-tripeptide | periplasm | - | k141_119_9 or k141_122_144 or k141_49_53 | -
Murein L,D-endopeptidase (murein5px3p) (periplasm) | H2O + Two disacharide linked murein units, pentapeptide corsslinked tripeptide (A2pm->A2pm) (middle of chain) -> Two linked disacharide pentapeptide and tripeptide murein units (uncrosslinked, middle of chain) | periplasm | - | k141_122_147 or k141_146_76 or k141_177_176 | -

Genes: k141_182_98, k141_78_55, k141_169_183, k141_139_53, k141_177_221, k141_177_269, k141_177_355, k141_122_130, k141_214_118, k141_122_147, k141_171_93, k141_146_76, k141_177_176, k141_119_9, k141_122_144, k141_49_53, k141_177_104